Transport, Golgi Apparatus in an organism or community that the file does not name
Subsystem of Skeletal Muscle ['T3(81363)'] (ACabbia/tissueModels-distance), a genome-scale metabolic model of an organism or community that the file does not name. It holds 31 reactions and 6 genes.
The model file names no subsystems; reactions are grouped by the subsystem or pathway that their identifiers have in BiGG, VMH, KEGG or MetaCyc, so a group may be only a fragment of its pathway.

1. blood group intracellular transport (ACGALFUCGALACGALFUC12GAL14ACGLCGALGLUSIDEtg)
   alpha-GalNAc-(1->3)-[alpha-Fuc-(1->2)]-beta-Gal-(1->3)-alpha-GalNAc-(1->3)-[alpha-Fuc-(1->2)]-beta-Gal-(1->4)-beta-GlcNAc-(1->3)-beta-Gal-(1->4)-beta-Glc-(1->1')-Cer [Golgi apparatus] <-> alpha-GalNAc-(1->3)-[alpha-Fuc-(1->2)]-beta-Gal-(1->3)-alpha-GalNAc-(1->3)-[alpha-Fuc-(1->2)]-beta-Gal-(1->4)-beta-GlcNAc-(1->3)-beta-Gal-(1->4)-beta-Glc-(1->1')-Cer [cytoplasm]

2. blood group intracellular transport (ACGALFUCGALACGALFUCGALACGLCGAL14ACGLCGALGLUSIDEtg)
   Type IIIAb [Golgi apparatus] <-> Type IIIAb [cytoplasm]

3. ceramide transport protein (CERT1gt)
   N-acylsphingosine [cytoplasm] <-> N-acylsphingosine [Golgi apparatus]
   Genes: HGNC:2205

4. ceramide transport protein (CERT2gt)
   D-glucosyl-N-acylsphingosine [cytoplasm] <-> D-glucosyl-N-acylsphingosine [Golgi apparatus]
   Genes: HGNC:2205

5. choline phosphate intracellular transport (CHOLPtg)
   choline phosphate(1-) [cytoplasm] <-> choline phosphate(1-) [Golgi apparatus]

6. CMP-Sia Golgi transport via CMP antiport (CMPACNAtg)
   CMP(2-) [Golgi apparatus] + CMP-N-acetyl-beta-neuraminate(2-) [cytoplasm] <-> CMP(2-) [cytoplasm] + CMP-N-acetyl-beta-neuraminate(2-) [Golgi apparatus]
   Genes: HGNC:11021

7. F1alpha transport (from golgi to lysosome) (F1Atg)
   F1alpha [Golgi apparatus] <-> F1alpha [lysosome]

8. blood group intracellular transport (FUC14GALACGLCGALGLUSIDEtg)
   Lea glycolipid [Golgi apparatus] <-> Lea glycolipid [cytoplasm]

9. blood group intracellular transport (FUCACNGAL14ACGLCGALGLUSIDEtg)
   alpha-Neu5Ac-(2->3)-beta-D-Gal (1->4)-[alpha-L-Fuc-(1->3)]-beta-D-GlcNAc-(1->3)-beta-D-Gal-(1->4)-beta-D-Glc-(1<->1')-Cer [Golgi apparatus] <-> alpha-Neu5Ac-(2->3)-beta-D-Gal (1->4)-[alpha-L-Fuc-(1->3)]-beta-D-GlcNAc-(1->3)-beta-D-Gal-(1->4)-beta-D-Glc-(1<->1')-Cer [cytoplasm]

10. blood group intracellular transport (FUCFUC12GAL14ACGLCGALGLUSIDEtg)
   alpha-L-Fuc-(1->2)-beta-D-Gal-(1->4)-[alpha-L-Fuc-(1->3)]-beta-D-GlcNAc-(1->3)-beta-D-Gal-(1->4)-beta-D-Glc-(1->1')-Cer [Golgi apparatus] <-> alpha-L-Fuc-(1->2)-beta-D-Gal-(1->4)-[alpha-L-Fuc-(1->3)]-beta-D-GlcNAc-(1->3)-beta-D-Gal-(1->4)-beta-D-Glc-(1->1')-Cer [cytoplasm]

11. blood group intracellular transport (FUCFUCGALACGLCGALGLUSIDEtg)
   Leb glycolipid [Golgi apparatus] <-> Leb glycolipid [cytoplasm]

12. blood group intracellular transport (FUCGAL14ACGLCGALGLUSIDEtg)
   Lacto-N-fucopentaosyl III ceramide [Golgi apparatus] <-> Lacto-N-fucopentaosyl III ceramide [cytoplasm]

13. fucgalgbside hs intracellular transport (FUCGALGBSIDEtg)
   fucosyl galactosylgloboside [cytoplasm] <-> fucosyl galactosylgloboside [Golgi apparatus]

14. blood group intracellular transport (GALFUCGALACGLCGAL14ACGLCGALGLUSIDEtg)
   (Gal)4 (Glc)1 (GlcNAc)2 (LFuc)1 (Cer)1 [Golgi apparatus] <-> (Gal)4 (Glc)1 (GlcNAc)2 (LFuc)1 (Cer)1 [cytoplasm]

15. blood group intracellular transport (GALGALFUCFUCGALACGLCGALACGLCGAL14ACGLCGALGLUSIDEtg)
   alpha-D-Gal-(1->3)-beta-D-Gal-(1->4)-[alpha-L-Fuc-(1->3)]-beta-D-GlcNAc-(1->3)-[alpha-D-Gal-(1->3)-beta-D-Gal-(1->4)-[alpha-L-Fuc-(1->3)]-beta-D-GlcNAc-(1->6)]-beta-D-Gal-(1->4)-beta-D-GlcNAc-(1->3)-beta-D-Gal-(1->4)-beta-D-Glc-(1<->1')-Cer [Golgi apparatus] <-> alpha-D-Gal-(1->3)-beta-D-Gal-(1->4)-[alpha-L-Fuc-(1->3)]-beta-D-GlcNAc-(1->3)-[alpha-D-Gal-(1->3)-beta-D-Gal-(1->4)-[alpha-L-Fuc-(1->3)]-beta-D-GlcNAc-(1->6)]-beta-D-Gal-(1->4)-beta-D-GlcNAc-(1->3)-beta-D-Gal-(1->4)-beta-D-Glc-(1<->1')-Cer [cytoplasm]

16. galgluside hs intracellular transport (GALGLUSIDEtg)
   beta-D-galactosyl-(1->4)-beta-D-glucosyl-(1<->1)-N-acylsphingosine [cytoplasm] <-> beta-D-galactosyl-(1->4)-beta-D-glucosyl-(1<->1)-N-acylsphingosine [Golgi apparatus]

17. GDP intracellular transport (GDPtg)
   GDP(3-) [cytoplasm] <-> GDP(3-) [Golgi apparatus]

18. gt1a hs intracellular transport (GT1Atg)
   alpha-Neu5Ac-(2->8)-alpha-Neu5Ac-(2->3)-beta-Gal-(1->3)-beta-GalNAc-(1->4)-[alpha-Neu5Ac-(2->3)]-beta-Gal-(1->4)-beta-Glc-(1<->1')-Cer [cytoplasm] <-> alpha-Neu5Ac-(2->8)-alpha-Neu5Ac-(2->3)-beta-Gal-(1->3)-beta-GalNAc-(1->4)-[alpha-Neu5Ac-(2->3)]-beta-Gal-(1->4)-beta-Glc-(1<->1')-Cer [Golgi apparatus]

19. H2O transport, Golgi apparatus (H2Otg)
   H2O [cytoplasm] <-> H2O [Golgi apparatus]

20. proton diffusion (Golgi) (Htg)
   H+ [Golgi apparatus] <-> H+ [cytoplasm]

21. mannose efflux from Golgi apparatus (MANtg)
   D-mannose [Golgi apparatus] -> D-mannose [cytoplasm]

22. 3-Phosphoadenylyl sufate Golgi transport (PAPStg)
   3'-phosphonato-5'-adenylyl sulfate(4-) [cytoplasm] <-> 3'-phosphonato-5'-adenylyl sulfate(4-) [Golgi apparatus]
   Genes: HGNC:16872

23. adenosine 3,5-bisphosphate Golgi transport (PAPtg)
   adenosine 3',5'-bismonophosphate(4-) [Golgi apparatus] -> adenosine 3',5'-bismonophosphate(4-) [cytoplasm]

24. phosphate transport, Golgi apparatus (PItg)
   phosphate [Golgi apparatus] -> phosphate [cytoplasm]

25. Ser/Thr transport (from golgi to lysosome) (Ser_Thrtg)
   protein-linked serine or threonine residue (O-glycosylation site) [Golgi apparatus] <-> protein-linked serine or threonine residue (O-glycosylation site) [lysosome]

26. sphingomyelin intracellular transport (SPHMYLNtg)
   sphingomyelin d18:1(1+) [cytoplasm] <-> sphingomyelin d18:1(1+) [Golgi apparatus]

27. UDP-Gal Golgi transport via CMP antiport (UDPGALtg)
   UDP-D-galactose(2-) [cytoplasm] + UMP(2-) [Golgi apparatus] <-> UDP-D-galactose(2-) [Golgi apparatus] + UMP(2-) [cytoplasm]
   Genes: HGNC:11022

28. UDP-GalNAc Golgi transport via CMP antiport (UGALNACtg)
   UDP-N-acetyl-D-galactosamine(2-) [cytoplasm] + UMP(2-) [Golgi apparatus] <-> UDP-N-acetyl-D-galactosamine(2-) [Golgi apparatus] + UMP(2-) [cytoplasm]
   Genes: HGNC:11022

29. UDP-GlcNAc Golgi transport via CMP antiport (UGLCNACtg)
   UDP-N-acetyl-alpha-D-glucosamine(2-) [cytoplasm] + UMP(2-) [Golgi apparatus] <-> UDP-N-acetyl-alpha-D-glucosamine(2-) [Golgi apparatus] + UMP(2-) [cytoplasm]
   Genes: HGNC:20799

30. GDPFuc Golgi transport via CMP antiport (GDPFUCtg)
   GDP-L-fucose(2-) [cytoplasm] + GMP(2-) [Golgi apparatus] <-> GDP-L-fucose(2-) [Golgi apparatus] + GMP(2-) [cytoplasm]
   Genes: HGNC:20197

31. GMP transport (Golgi) (GMPtg)
   GMP(2-) [cytoplasm] <-> GMP(2-) [Golgi apparatus]